Primary bile acid biosynthesis in Lacticaseibacillus pantheris DSM 15945 = JCM 12539 = NBRC 106106
Subsystem of Lactobacillus pantheris DSM 15945 = JCM 12539 = NBRC 106106 (Tjmoutinho/Lactobacillus), a genome-scale metabolic model of Lacticaseibacillus pantheris DSM 15945 = JCM 12539 = NBRC 106106. It holds 4 reactions and 1 gene.
The model file names no subsystems; reactions are grouped by the subsystem or pathway that their identifiers have in BiGG, VMH, KEGG or MetaCyc, so a group may be only a fragment of its pathway.

- H2O + Taurochenodeoxycholate ⇌ Taurine + Chenodiol in the cytosol. chenodeoxycholoyltaurine amidohydrolase (EC 3.5.1.24, 3.5.1.74), encoded by 1423783_._3_._peg_._2305.
- H2O + Taurocholate ⇌ Taurine + Cholate in the cytosol. Taurocholate amidohydrolase (EC 3.5.1.24), encoded by 1423783_._3_._peg_._2305.
- H2O + Glycocholate ⇌ Glycine + Cholate in the cytosol. Glycocholate amidohydrolase (EC 3.5.1.24), encoded by 1423783_._3_._peg_._2305.
- H2O + Glycochenodeoxycholate ⇌ Glycine + Chenodiol in the cytosol. Glycochenodeoxycholate amidohydrolase (EC 3.5.1.24), encoded by 1423783_._3_._peg_._2305.